Valine, leucine and isoleucine biosynthesis in an organism or community that the file does not name
Subsystem of Zea_mays_SEED_model (pascalschlaepferprivate/fba_model_tests), a genome-scale metabolic model of an organism or community that the file does not name. It holds 8 reactions.
The model file names no subsystems; reactions are grouped by the subsystem or pathway that their identifiers have in BiGG, VMH, KEGG or MetaCyc, so a group may be only a fragment of its pathway.

1. 3-Isopropylmalate hydro-lyase, EC 4.2.1.33
   3-Isopropylmalate <-> H2O + 2-Isopropylmaleate  (stroma_0)
   Genes: unknown gene

2. 2-Isopropylmalate hydro-lyase, EC 4.2.1.33
   2-Isopropylmalate <-> H2O + 2-Isopropylmaleate  (stroma_0)
   Genes: unknown gene

3. 3-Isopropylmalate:NAD+ oxidoreductase, EC 1.1.1.85
   NAD + 3-Isopropylmalate <-> NADH + H+ + 2-isopropyl-3-oxosuccinate  (stroma_0)
   Genes: unknown gene

4. 2-Oxo-4-methyl-3-carboxypentanoate decarboxylation
   H+ + 2-isopropyl-3-oxosuccinate -> CO2 + 4MOP  (stroma_0)
   Genes: unknown gene

5. pyruvate pyruvate acetaldehydetransferase decarboxylating d0, EC 2.2.1.6, 4.1.3.18
   2 Pyruvate + H+ -> CO2 + (2S)-2-hydroxy-2-methyl-3-oxobutanoate  (stroma_0)
   Genes: unknown gene

6. 2-aceto-2-hydroxy-butyrate synthase, EC 2.2.1.6
   Pyruvate + H+ + 2-Oxobutyrate -> CO2 + 2-Aceto-2-hydroxybutanoate  (stroma_0)
   Genes: unknown gene

7. 2 3 Dihydroxy 3 methylvalerate dehydratase d0, EC 4.2.1.9
   2,3-Dihydroxy-3-methylvalerate -> H2O + 3MOP  (stroma_0)
   Genes: unknown gene

8. 3 carboxy 3 hydroxy 4 methylpentanoate 3 methyl 2 oxobutanoate lyase CoA acetylating d0, EC 2.3.3.13, 4.1.3.12
   H2O + Acetyl-CoA + 3-Methyl-2-oxobutanoate -> CoA + H+ + 2-Isopropylmalate  (stroma_0)
   Genes: unknown gene